One subsystem of agita_genomic (mishakula-group/Dechloromonas_agitata_GSM), a genome-scale metabolic model of an organism or community that the file does not name: 6 reactions and 4 genes.

- Fumarate-c0 + Menaquinol 8-c0 => Succinate-c0 + Menaquinone 8-c0 in the cytosol. fumarate reductase (EC 1.3.5.1), encoded by NZ_KI912532_1_2236645_2238426 or NZ_KI912532_1_2238457_2239143 or NZ_KI912532_1_3283462_3284115 or NZ_KI912532_1_3284198_3286096.
- Succinate-c0 + Ubiquinone-8-c0 => Fumarate-c0 + Ubiquinol-8-c0 in the cytosol. fumarate reductase complex (i.e. FRD, involved in anaerobic respiration, repressed in aerobic respiration) (EC 1.3.5.1), encoded by NZ_KI912532_1_2236645_2238426 or NZ_KI912532_1_2238457_2239143 or NZ_KI912532_1_3283462_3284115 or NZ_KI912532_1_3284198_3286096.
- Fumarate-c0 + 2-Demethylmenaquinol 8-c0 => Succinate-c0 + 2-Demethylmenaquinone 8-c0 in the cytosol. fumarate reductase (EC 1.3.5.1), encoded by NZ_KI912532_1_2236645_2238426 or NZ_KI912532_1_2238457_2239143 or NZ_KI912532_1_3283462_3284115 or NZ_KI912532_1_3284198_3286096.
- Succinate-c0 + Ubiquinone-6-c0 => Fumarate-c0 + Ubiquinol-6-c0 in the cytosol. Succinic dehydrogenase (EC 1.3.5.1), encoded by NZ_KI912532_1_2236645_2238426 or NZ_KI912532_1_2238457_2239143 or NZ_KI912532_1_3283462_3284115 or NZ_KI912532_1_3284198_3286096.
- Fumarate-c0 [cytosol] + mql7 [extracellular] <=> Succinate-c0 [cytosol] + Menaquinone 7-e0 [extracellular]. succinate dehydrogenase (menaquinol 7:0 proton) (EC 1.3.5.1), encoded by NZ_KI912532_1_2236645_2238426 or NZ_KI912532_1_2238457_2239143 or NZ_KI912532_1_3283462_3284115 or NZ_KI912532_1_3284198_3286096.
- Fumarate-c0 [cytosol] + methymenaquinol 7 [extracellular] => Succinate-c0 [cytosol] + methylmenaquinone 7 [extracellular]. succinate dehydrogenase (methylmenaquinol 7: 0proton) (EC 1.3.5.1), encoded by NZ_KI912532_1_2236645_2238426 or NZ_KI912532_1_2238457_2239143 or NZ_KI912532_1_3283462_3284115 or NZ_KI912532_1_3284198_3286096.

Genes: NZ_KI912532_1_2236645_2238426, NZ_KI912532_1_2238457_2239143, NZ_KI912532_1_3283462_3284115, NZ_KI912532_1_3284198_3286096

Subsystem: succinate to cytochrome bo oxidase electron transfer